Pathway: Biosynthesis of amino acids - Verminephrobacter eiseniae
KEGG pathway vei01230
Organism: Verminephrobacter eiseniae (Prokaryotes > Bacteria > Betaproteobacteria > Verminephrobacter)
Genes are placed on KEGG's reference pathway by orthology. The organism may not use every step.
Class: Pathway map

This map presents a modular architecture of the biosynthesis pathways of twenty amino acids, which may be viewed as consisting of the core part and its extensions. The core part is the KEGG module for conversion of three-carbon compounds from glyceraldehyde-3P to pyruvate, together with the pathways around serine and glycine. This KEGG module is the most conserved one in the KEGG MODULE database and is found in almost all the completely sequenced genomes. The extensions are the pathways containing the reaction modules RM001, RM033, RM032, and RM002 for biosynthesis of branched-chain amino acids (left) and basic amino acids (bottom), and the pathways for biosynthesis of histidine and aromatic amino acids (top right). It is interesting to note that the so-called essential amino acids that cannot be synthesized in human and other organisms generally appear in these extensions. Furthermore, the bottom extension of basic amino acids appears to be most divergent containing multiple pathways for lysine biosynthesis and multiple gene sets for arginine biosynthesis.

[Valine/isoleucine biosynthesis, pyruvate => valine / 2-oxobutanoate => isoleucine (module M00019, complete in this genome)]
1) Pyruvate => (S)-2-Acetolactate. (S)-2-Acetolactate + CO2 <=> 2 Pyruvate (R00226, EC 2.2.1.6). Catalysed by acetolactate synthase I/II/III large subunit: Veis_0339, Veis_0789, Veis_0790, Veis_1745, Veis_1933, Veis_4212, Veis_4509; acetolactate synthase I/III small subunit: Veis_1746.
2) (S)-2-Acetolactate <=> 3-Hydroxy-3-methyl-2-oxobutanoic acid (R05071, EC 1.1.1.86). Catalysed by ketol-acid reductoisomerase: Veis_1747.
3) 3-Hydroxy-3-methyl-2-oxobutanoic acid => (R)-2,3-Dihydroxy-3-methylbutanoate. (R)-2,3-Dihydroxy-3-methylbutanoate + NADP+ <=> 3-Hydroxy-3-methyl-2-oxobutanoic acid + NADPH + H+ (R04440, EC 1.1.1.86). Catalysed by ketol-acid reductoisomerase: Veis_1747.
- Alternative to steps 2-3: (S)-2-Acetolactate => (R)-2,3-Dihydroxy-3-methylbutanoate. (R)-2,3-Dihydroxy-3-methylbutanoate + NADP+ <=> (S)-2-Acetolactate + NADPH + H+ (R04439, EC 1.1.1.86). Catalysed by ketol-acid reductoisomerase: Veis_1747.
4) (R)-2,3-Dihydroxy-3-methylbutanoate => 3-Methyl-2-oxobutanoic acid. (R)-2,3-Dihydroxy-3-methylbutanoate <=> 3-Methyl-2-oxobutanoic acid + H2O (R04441, EC 4.2.1.9). Catalysed by dihydroxy-acid dehydratase: Veis_3222, Veis_4523.
5) 3-Methyl-2-oxobutanoic acid <=> L-Valine. L-Valine + 2-Oxoglutarate <=> 3-Methyl-2-oxobutanoic acid + L-Glutamate (R01214, EC 2.6.1.42). Catalysed by branched-chain amino acid aminotransferase: Veis_2475.
6) New starting compound: 2-Oxobutanoate => (S)-2-Aceto-2-hydroxybutanoate. Pyruvate + 2-Oxobutanoate <=> (S)-2-Aceto-2-hydroxybutanoate + CO2 (R08648, EC 2.2.1.6). Catalysed by acetolactate synthase I/II/III large subunit: Veis_0339, Veis_0789, Veis_0790, Veis_1745, Veis_1933, Veis_4212, Veis_4509; acetolactate synthase I/III small subunit: Veis_1746.
7) (S)-2-Aceto-2-hydroxybutanoate <=> (R)-3-Hydroxy-3-methyl-2-oxopentanoate (R05069, EC 1.1.1.86). Catalysed by ketol-acid reductoisomerase: Veis_1747.
8) (R)-3-Hydroxy-3-methyl-2-oxopentanoate => (R)-2,3-Dihydroxy-3-methylpentanoate. (R)-2,3-Dihydroxy-3-methylpentanoate + NADP+ <=> (R)-3-Hydroxy-3-methyl-2-oxopentanoate + NADPH + H+ (R05068, EC 1.1.1.86). Catalysed by ketol-acid reductoisomerase: Veis_1747.
9) (R)-2,3-Dihydroxy-3-methylpentanoate => (S)-3-Methyl-2-oxopentanoic acid. (R)-2,3-Dihydroxy-3-methylpentanoate <=> (S)-3-Methyl-2-oxopentanoic acid + H2O (R05070, EC 4.2.1.9). Catalysed by dihydroxy-acid dehydratase: Veis_3222, Veis_4523.
10) (S)-3-Methyl-2-oxopentanoic acid <=> L-Isoleucine. L-Isoleucine + 2-Oxoglutarate <=> (S)-3-Methyl-2-oxopentanoic acid + L-Glutamate (R02199, EC 2.6.1.42). Catalysed by branched-chain amino acid aminotransferase: Veis_2475.

[Lysine biosynthesis, succinyl-DAP pathway, aspartate => lysine (module M00016, complete in this genome)]
1) L-Aspartate => 4-Phospho-L-aspartate. ATP + L-Aspartate <=> ADP + 4-Phospho-L-aspartate (R00480, EC 2.7.2.4). Catalysed by aspartate kinase: Veis_4940.
2) 4-Phospho-L-aspartate => L-Aspartate 4-semialdehyde. L-Aspartate 4-semialdehyde + Orthophosphate + NADP+ <=> 4-Phospho-L-aspartate + NADPH + H+ (R02291, EC 1.2.1.11). Catalysed by aspartate-semialdehyde dehydrogenase: Veis_4872.
3) L-Aspartate 4-semialdehyde => (2S,4S)-4-Hydroxy-2,3,4,5-tetrahydrodipicolinate. L-Aspartate 4-semialdehyde + Pyruvate <=> (2S,4S)-4-Hydroxy-2,3,4,5-tetrahydrodipicolinate + H2O (R10147, EC 4.3.3.7). Catalysed by 4-hydroxy-tetrahydrodipicolinate synthase: Veis_0722, Veis_1200, Veis_2368, Veis_2739, Veis_4113, Veis_4686.
4) (2S,4S)-4-Hydroxy-2,3,4,5-tetrahydrodipicolinate => 2,3,4,5-Tetrahydrodipicolinate. 2,3,4,5-Tetrahydrodipicolinate + NAD+ + H2O <=> (2S,4S)-4-Hydroxy-2,3,4,5-tetrahydrodipicolinate + NADH + H+ (R04198, EC 1.17.1.8). Catalysed by 4-hydroxy-tetrahydrodipicolinate reductase: Veis_1070. Alternatively: 2,3,4,5-Tetrahydrodipicolinate + NADP+ + H2O <=> (2S,4S)-4-Hydroxy-2,3,4,5-tetrahydrodipicolinate + NADPH + H+ (R04199, EC 1.17.1.8). Catalysed by 4-hydroxy-tetrahydrodipicolinate reductase: Veis_1070.
5) 2,3,4,5-Tetrahydrodipicolinate => N-Succinyl-2-L-amino-6-oxoheptanedioate. Succinyl-CoA + 2,3,4,5-Tetrahydrodipicolinate + H2O <=> CoA + N-Succinyl-2-L-amino-6-oxoheptanedioate (R04365, EC 2.3.1.117). Catalysed by 2,3,4,5-tetrahydropyridine-2,6-dicarboxylate N-succinyltransferase: Veis_0275.
6) N-Succinyl-2-L-amino-6-oxoheptanedioate => N-Succinyl-LL-2,6-diaminoheptanedioate. N-Succinyl-LL-2,6-diaminoheptanedioate + 2-Oxoglutarate <=> N-Succinyl-2-L-amino-6-oxoheptanedioate + L-Glutamate (R04475, EC 2.6.1.17). Catalysed by acetylornithine/N-succinyldiaminopimelate aminotransferase: Veis_1901; N-succinyldiaminopimelate aminotransferase: Veis_0274.
7) N-Succinyl-LL-2,6-diaminoheptanedioate => LL-2,6-Diaminoheptanedioate. N-Succinyl-LL-2,6-diaminoheptanedioate + H2O <=> Succinate + LL-2,6-Diaminoheptanedioate (R02734, EC 3.5.1.18). Catalysed by succinyl-diaminopimelate desuccinylase: Veis_0277, Veis_0720.
8) LL-2,6-Diaminoheptanedioate <=> meso-2,6-Diaminoheptanedioate (R02735, EC 5.1.1.7). Catalysed by diaminopimelate epimerase: Veis_4553.
9) meso-2,6-Diaminoheptanedioate => L-Lysine. meso-2,6-Diaminoheptanedioate <=> L-Lysine + CO2 (R00451, EC 4.1.1.20). Catalysed by diaminopimelate decarboxylase: Veis_4766.

[Shikimate pathway, phosphoenolpyruvate + erythrose-4P => chorismate (module M00022, complete in this genome)]
1) Phosphoenolpyruvate + D-Erythrose 4-phosphate => 2-Dehydro-3-deoxy-D-arabino-heptonate 7-phosphate. Phosphoenolpyruvate + D-Erythrose 4-phosphate + H2O <=> 2-Dehydro-3-deoxy-D-arabino-heptonate 7-phosphate + Orthophosphate (R01826, EC 2.5.1.54). Catalysed by 3-deoxy-7-phosphoheptulonate synthase: Veis_2189.
2) 2-Dehydro-3-deoxy-D-arabino-heptonate 7-phosphate => 3-Dehydroquinate. 2-Dehydro-3-deoxy-D-arabino-heptonate 7-phosphate <=> 3-Dehydroquinate + Orthophosphate (R03083, EC 4.2.3.4). Catalysed by 3-dehydroquinate synthase: Veis_0016.
3) 3-Dehydroquinate => 3-Dehydroshikimate. 3-Dehydroquinate <=> 3-Dehydroshikimate + H2O (R03084, EC 4.2.1.10). Catalysed by 3-dehydroquinate dehydratase II: Veis_2299.
4) 3-Dehydroshikimate => Shikimate. Shikimate + NADP+ <=> 3-Dehydroshikimate + NADPH + H+ (R02413, EC 1.1.1.25). Catalysed by shikimate dehydrogenase: Veis_2197.
5) Shikimate => Shikimate 3-phosphate. ATP + Shikimate <=> ADP + Shikimate 3-phosphate (R02412, EC 2.7.1.71). Catalysed by shikimate kinase: Veis_0013.
6) Shikimate 3-phosphate => 5-O-(1-Carboxyvinyl)-3-phosphoshikimate. Phosphoenolpyruvate + Shikimate 3-phosphate <=> Orthophosphate + 5-O-(1-Carboxyvinyl)-3-phosphoshikimate (R03460, EC 2.5.1.19). Catalysed by 3-phosphoshikimate 1-carboxyvinyltransferase: Veis_3123.
7) 5-O-(1-Carboxyvinyl)-3-phosphoshikimate => Chorismate. 5-O-(1-Carboxyvinyl)-3-phosphoshikimate <=> Chorismate + Orthophosphate (R01714, EC 4.2.3.5). Catalysed by chorismate synthase: Veis_2580.

[Histidine biosynthesis, PRPP => histidine (module M00026, complete in this genome)]
1) 5-Phospho-alpha-D-ribose 1-diphosphate => 1-(5-Phospho-D-ribosyl)-ATP. 1-(5-Phospho-D-ribosyl)-ATP + Diphosphate <=> ATP + 5-Phospho-alpha-D-ribose 1-diphosphate (R01071, EC 2.4.2.17). Catalysed by ATP phosphoribosyltransferase: Veis_4452; ATP phosphoribosyltransferase regulatory subunit: Veis_3163.
2) 1-(5-Phospho-D-ribosyl)-ATP => Phosphoribosyl-AMP. 1-(5-Phospho-D-ribosyl)-ATP + H2O <=> Phosphoribosyl-AMP + Diphosphate (R04035, EC 3.6.1.31). Catalysed by phosphoribosyl-ATP pyrophosphohydrolase: Veis_0704.
3) Phosphoribosyl-AMP => 5-(5-Phospho-D-ribosylaminoformimino)-1-(5-phosphoribosyl)-imidazole-4-carboxamide. Phosphoribosyl-AMP + H2O <=> 5-(5-Phospho-D-ribosylaminoformimino)-1-(5-phosphoribosyl)-imidazole-4-carboxamide (R04037, EC 3.5.4.19). Catalysed by phosphoribosyl-AMP cyclohydrolase: Veis_0705.
4) 5-(5-Phospho-D-ribosylaminoformimino)-1-(5-phosphoribosyl)-imidazole-4-carboxamide <=> N-(5'-Phospho-D-1'-ribulosylformimino)-5-amino-1-(5''-phospho-D-ribosyl)-4-imidazolecarboxamide (R04640, EC 5.3.1.16). Catalysed by phosphoribosylformimino-5-aminoimidazole carboxamide ribotide isomerase: Veis_4377.
5) N-(5'-Phospho-D-1'-ribulosylformimino)-5-amino-1-(5''-phospho-D-ribosyl)-4-imidazolecarboxamide => D-erythro-1-(Imidazol-4-yl)glycerol 3-phosphate. N-(5'-Phospho-D-1'-ribulosylformimino)-5-amino-1-(5''-phospho-D-ribosyl)-4-imidazolecarboxamide + L-Glutamine <=> D-erythro-1-(Imidazol-4-yl)glycerol 3-phosphate + 1-(5'-Phosphoribosyl)-5-amino-4-imidazolecarboxamide + L-Glutamate (R04558, EC 4.3.2.10). Catalysed by imidazole glycerol-phosphate synthase subunit HisF: Veis_4378, Veis_4860; imidazole glycerol-phosphate synthase subunit HisH: Veis_4376, Veis_4861.
6) D-erythro-1-(Imidazol-4-yl)glycerol 3-phosphate => 3-(Imidazol-4-yl)-2-oxopropyl phosphate. D-erythro-1-(Imidazol-4-yl)glycerol 3-phosphate <=> 3-(Imidazol-4-yl)-2-oxopropyl phosphate + H2O (R03457, EC 4.2.1.19). Catalysed by imidazoleglycerol-phosphate dehydratase: Veis_4375.
7) 3-(Imidazol-4-yl)-2-oxopropyl phosphate => L-Histidinol phosphate. L-Histidinol phosphate + 2-Oxoglutarate <=> 3-(Imidazol-4-yl)-2-oxopropyl phosphate + L-Glutamate (R03243, EC 2.6.1.9). Catalysed by histidinol-phosphate aminotransferase: Veis_4374.
8) L-Histidinol phosphate => L-Histidinol. Reaction R03013. No gene is listed for this step.
9) L-Histidinol => L-Histidinal. L-Histidinol + NAD+ <=> L-Histidinal + NADH + H+ (R03012, EC 1.1.1.23). Catalysed by histidinol dehydrogenase: Veis_0208.
10) L-Histidinal => L-Histidine. L-Histidinal + H2O + NAD+ <=> L-Histidine + NADH + H+ (R01163, EC 1.1.1.23). Catalysed by histidinol dehydrogenase: Veis_0208.

[Tryptophan biosynthesis, chorismate => tryptophan (module M00023, complete in this genome)]
1) Chorismate => Anthranilate. Chorismate + Ammonia <=> Anthranilate + Pyruvate + H2O (R00985, EC 4.1.3.27). Catalysed by anthranilate synthase component I: Veis_1212; anthranilate synthase component II: Veis_1211, Veis_1591. Alternatively: Chorismate + L-Glutamine <=> Anthranilate + Pyruvate + L-Glutamate (R00986, EC 4.1.3.27). Catalysed by anthranilate synthase component I: Veis_1212; anthranilate synthase component II: Veis_1211, Veis_1591.
2) Anthranilate => N-(5-Phospho-D-ribosyl)anthranilate. N-(5-Phospho-D-ribosyl)anthranilate + Diphosphate <=> Anthranilate + 5-Phospho-alpha-D-ribose 1-diphosphate (R01073, EC 2.4.2.18). Catalysed by anthranilate phosphoribosyltransferase: Veis_1210.
3) N-(5-Phospho-D-ribosyl)anthranilate <=> 1-(2-Carboxyphenylamino)-1-deoxy-D-ribulose 5-phosphate (R03509, EC 5.3.1.24). Catalysed by phosphoribosylanthranilate isomerase: Veis_4869.
4) 1-(2-Carboxyphenylamino)-1-deoxy-D-ribulose 5-phosphate => Indoleglycerol phosphate. 1-(2-Carboxyphenylamino)-1-deoxy-D-ribulose 5-phosphate <=> Indoleglycerol phosphate + CO2 + H2O (R03508, EC 4.1.1.48). Catalysed by indole-3-glycerol phosphate synthase: Veis_1209.
5) Indoleglycerol phosphate => L-Tryptophan. L-Serine + Indoleglycerol phosphate <=> L-Tryptophan + D-Glyceraldehyde 3-phosphate + H2O (R02722, EC 4.2.1.20). Catalysed by tryptophan synthase alpha chain: Veis_4867; tryptophan synthase beta chain: Veis_4868; tryptophan synthase beta chain: Veis_1286.

[Ornithine biosynthesis, glutamate => ornithine (module M00028, complete in this genome)]
1) L-Glutamate => N-Acetyl-L-glutamate. Acetyl-CoA + L-Glutamate <=> CoA + N-Acetyl-L-glutamate (R00259, EC 2.3.1.1). Catalysed by glutamate N-acetyltransferase / amino-acid N-acetyltransferase: Veis_3927; amino-acid N-acetyltransferase: Veis_0871.
2) N-Acetyl-L-glutamate => N-Acetyl-L-glutamate 5-phosphate. ATP + N-Acetyl-L-glutamate <=> ADP + N-Acetyl-L-glutamate 5-phosphate (R02649, EC 2.7.2.8). Catalysed by acetylglutamate kinase: Veis_1226.
3) N-Acetyl-L-glutamate 5-phosphate => N-Acetyl-L-glutamate 5-semialdehyde. N-Acetyl-L-glutamate 5-semialdehyde + Orthophosphate + NADP+ <=> N-Acetyl-L-glutamate 5-phosphate + NADPH + H+ (R03443, EC 1.2.1.38). Catalysed by N-acetyl-gamma-glutamyl-phosphate reductase: Veis_1060, Veis_2731.
4) N-Acetyl-L-glutamate 5-semialdehyde => N-Acetylornithine. N-Acetylornithine + 2-Oxoglutarate <=> N-Acetyl-L-glutamate 5-semialdehyde + L-Glutamate (R02283, EC 2.6.1.11). Catalysed by acetylornithine/N-succinyldiaminopimelate aminotransferase: Veis_1901.
5) N-Acetylornithine => L-Ornithine. N-Acetylornithine + H2O <=> Acetate + L-Ornithine (R00669, EC 3.5.1.16). Catalysed by acetylornithine deacetylase: Veis_0268, Veis_0744. Alternatively: N-Acetylornithine + L-Glutamate <=> L-Ornithine + N-Acetyl-L-glutamate (R02282, EC 2.3.1.35). Catalysed by glutamate N-acetyltransferase / amino-acid N-acetyltransferase: Veis_3927.

[Glycolysis, core module involving three-carbon compounds (module M00002, complete in this genome)]
1) Glycerone phosphate <=> D-Glyceraldehyde 3-phosphate. D-Glyceraldehyde 3-phosphate <=> Glycerone phosphate (R01015, EC 5.3.1.1). Catalysed by triosephosphate isomerase (TIM): Veis_2815.
2) D-Glyceraldehyde 3-phosphate <=> 3-Phospho-D-glyceroyl phosphate. D-Glyceraldehyde 3-phosphate + Orthophosphate + NAD+ <=> 3-Phospho-D-glyceroyl phosphate + NADH + H+ (R01061, EC 1.2.1.12). Catalysed by glyceraldehyde 3-phosphate dehydrogenase (phosphorylating): Veis_0191.
3) 3-Phospho-D-glyceroyl phosphate <=> 3-Phospho-D-glycerate. ATP + 3-Phospho-D-glycerate <=> ADP + 3-Phospho-D-glyceroyl phosphate (R01512, EC 2.7.2.3). Catalysed by phosphoglycerate kinase: Veis_4078.
4) 3-Phospho-D-glycerate <=> 2-Phospho-D-glycerate. 2-Phospho-D-glycerate <=> 3-Phospho-D-glycerate (R01518, EC 5.4.2.11). Catalysed by 2,3-bisphosphoglycerate-dependent phosphoglycerate mutase: Veis_0036; 2,3-bisphosphoglycerate-dependent phosphoglycerate mutase: Veis_1461, Veis_1484.
5) 2-Phospho-D-glycerate <=> Phosphoenolpyruvate. 2-Phospho-D-glycerate <=> Phosphoenolpyruvate + H2O (R00658, EC 4.2.1.11). Catalysed by enolase 1/2/3: Veis_2650, Veis_2870.
6) Phosphoenolpyruvate => Pyruvate. ATP + Pyruvate <=> ADP + Phosphoenolpyruvate (R00200, EC 2.7.1.40). Catalysed by pyruvate kinase: Veis_0196.

[Threonine biosynthesis, aspartate => homoserine => threonine (module M00018, complete in this genome)]
1) L-Aspartate => 4-Phospho-L-aspartate. Reaction R00480 (Veis_4940), as in step 1 of module M00016.
2) 4-Phospho-L-aspartate => L-Aspartate 4-semialdehyde. Reaction R02291 (Veis_4872), as in step 2 of module M00016.
3) L-Aspartate 4-semialdehyde => L-Homoserine. L-Homoserine + NAD+ <=> L-Aspartate 4-semialdehyde + NADH + H+ (R01773, EC 1.1.1.3). Catalysed by homoserine dehydrogenase: Veis_2663. Alternatively: L-Homoserine + NADP+ <=> L-Aspartate 4-semialdehyde + NADPH + H+ (R01775, EC 1.1.1.3). Catalysed by homoserine dehydrogenase: Veis_2663.
4) L-Homoserine => O-Phospho-L-homoserine. ATP + L-Homoserine <=> ADP + O-Phospho-L-homoserine (R01771, EC 2.7.1.39). Catalysed by homoserine kinase type II: Veis_1843.
5) O-Phospho-L-homoserine => L-Threonine. O-Phospho-L-homoserine + H2O <=> L-Threonine + Orthophosphate (R01466, EC 4.2.3.1). Catalysed by threonine synthase: Veis_2664.

[Pentose phosphate pathway, non-oxidative phase, fructose-6P => ribose-5P (module M00007, complete in this genome)]
1) D-Fructose 6-phosphate + D-Glyceraldehyde 3-phosphate <=> D-Erythrose 4-phosphate + D-Xylulose 5-phosphate (R01067, EC 2.2.1.1). Catalysed by transketolase: Veis_0192, Veis_0900, Veis_0901.
2) D-Erythrose 4-phosphate + D-Fructose 6-phosphate <=> Sedoheptulose 7-phosphate + D-Glyceraldehyde 3-phosphate. Sedoheptulose 7-phosphate + D-Glyceraldehyde 3-phosphate <=> D-Erythrose 4-phosphate + D-Fructose 6-phosphate (R08575, EC 2.2.1.2). Catalysed by transaldolase: Veis_1779.
3) Sedoheptulose 7-phosphate + D-Glyceraldehyde 3-phosphate <=> D-Ribose 5-phosphate + D-Xylulose 5-phosphate (R01641, EC 2.2.1.1). Catalysed by transketolase: Veis_0192, Veis_0900, Veis_0901.
4) D-Xylulose 5-phosphate <=> D-Ribulose 5-phosphate. D-Ribulose 5-phosphate <=> D-Xylulose 5-phosphate (R01529, EC 5.1.3.1). Catalysed by ribulose-phosphate 3-epimerase: Veis_0587.
5) D-Ribulose 5-phosphate <=> D-Ribose 5-phosphate. D-Ribose 5-phosphate <=> D-Ribulose 5-phosphate (R01056, EC 5.3.1.6). Catalysed by ribose 5-phosphate isomerase A: Veis_1934; ribose 5-phosphate isomerase B: Veis_2042.

[Serine biosynthesis, glycerate-3P => serine (module M00020, complete in this genome)]
1) 3-Phospho-D-glycerate <=> 3-Phosphonooxypyruvate. 3-Phospho-D-glycerate + NAD+ <=> 3-Phosphonooxypyruvate + NADH + H+ (R01513, EC 1.1.1.95). Catalysed by D-3-phosphoglycerate dehydrogenase / 2-oxoglutarate reductase: Veis_1307, Veis_2017, Veis_2905, Veis_3989, Veis_4913.
2) 3-Phosphonooxypyruvate <=> O-Phospho-L-serine. O-Phospho-L-serine + 2-Oxoglutarate <=> 3-Phosphonooxypyruvate + L-Glutamate (R04173, EC 2.6.1.52). Catalysed by phosphoserine aminotransferase: Veis_3120.
3) O-Phospho-L-serine => L-Serine. O-Phospho-L-serine + H2O <=> L-Serine + Orthophosphate (R00582, EC 3.1.3.3). Catalysed by phosphoserine phosphatase: Veis_4883.

[Phenylalanine biosynthesis, chorismate => phenylpyruvate => phenylalanine (module M00024, complete in this genome)]
1) Chorismate <=> Prephenate (R01715, EC 5.4.99.5). Catalysed by chorismate mutase / prephenate dehydratase: Veis_3121.
2) Prephenate => Phenylpyruvate. Prephenate <=> Phenylpyruvate + H2O + CO2 (R01373, EC 4.2.1.51). Catalysed by chorismate mutase / prephenate dehydratase: Veis_3121.
3) Phenylpyruvate => L-Phenylalanine. L-Phenylalanine + 2-Oxoglutarate <=> Phenylpyruvate + L-Glutamate (R00694, EC 2.6.1.1, 2.6.1.57, 2.6.1.9). Catalysed by aspartate aminotransferase: Veis_2902; histidinol-phosphate aminotransferase: Veis_4374; aromatic-amino-acid transaminase: Veis_2370.

[Tyrosine biosynthesis, chorismate => HPP => tyrosine (module M00025, complete in this genome)]
1) Chorismate => Prephenate. Reaction R01715 (Veis_3121), as in step 1 of module M00024.
2) Prephenate => 3-(4-Hydroxyphenyl)pyruvate. Prephenate + NAD+ <=> 3-(4-Hydroxyphenyl)pyruvate + CO2 + NADH + H+ (R01728, EC 1.3.1.12). Catalysed by prephenate dehydrogenase: Veis_3122.
3) 3-(4-Hydroxyphenyl)pyruvate => L-Tyrosine. L-Tyrosine + 2-Oxoglutarate <=> 3-(4-Hydroxyphenyl)pyruvate + L-Glutamate (R00734, EC 2.6.1.1, 2.6.1.57, 2.6.1.9). Catalysed by aspartate aminotransferase: Veis_2902; histidinol-phosphate aminotransferase: Veis_4374; aromatic-amino-acid transaminase: Veis_2370.

[Citrate cycle, first carbon oxidation, oxaloacetate => 2-oxoglutarate (module M00010, complete in this genome)]
1) Oxaloacetate + Acetyl-CoA => Citrate. Citrate + CoA <=> Acetyl-CoA + H2O + Oxaloacetate (R00351, EC 2.3.3.1, 2.3.3.5). Catalysed by citrate synthase: Veis_1400, Veis_2009, Veis_4350, Veis_4677; 2-methylcitrate synthase: Veis_4451.
2) Citrate => Isocitrate. Citrate <=> cis-Aconitate + H2O (R01325, EC 4.2.1.3). Catalysed by aconitate hydratase: Veis_1342; aconitate hydratase 2 / 2-methylisocitrate dehydratase: Veis_4358. Then: Isocitrate <=> cis-Aconitate + H2O (R01900, EC 4.2.1.3). Catalysed by aconitate hydratase: Veis_1342; aconitate hydratase 2 / 2-methylisocitrate dehydratase: Veis_4358. Alternatively: Citrate <=> Isocitrate (R01324, EC 4.2.1.3). Catalysed by aconitate hydratase: Veis_1342; aconitate hydratase 2 / 2-methylisocitrate dehydratase: Veis_4358.
3) Isocitrate => 2-Oxoglutarate. Isocitrate + NADP+ <=> Oxalosuccinate + NADPH + H+ (R01899, EC 1.1.1.42). Catalysed by isocitrate dehydrogenase: Veis_0624. Then: Oxalosuccinate <=> 2-Oxoglutarate + CO2 (R00268, EC 1.1.1.42). Catalysed by isocitrate dehydrogenase: Veis_0624. Alternatively: Isocitrate + NADP+ <=> 2-Oxoglutarate + CO2 + NADPH + H+ (R00267, EC 1.1.1.42). Catalysed by isocitrate dehydrogenase: Veis_0624.

[Proline biosynthesis, glutamate => proline (module M00015, complete in this genome)]
1) L-Glutamate => L-Glutamyl 5-phosphate. ATP + L-Glutamate <=> ADP + L-Glutamyl 5-phosphate (R00239, EC 2.7.2.11). Catalysed by glutamate 5-kinase: Veis_3914.
2) L-Glutamyl 5-phosphate => L-Glutamate 5-semialdehyde. L-Glutamate 5-semialdehyde + Orthophosphate + NADP+ <=> L-Glutamyl 5-phosphate + NADPH + H+ (R03313, EC 1.2.1.41). Catalysed by glutamate-5-semialdehyde dehydrogenase: Veis_0963.
3) L-Glutamate 5-semialdehyde => (S)-1-Pyrroline-5-carboxylate. L-Glutamate 5-semialdehyde <=> (S)-1-Pyrroline-5-carboxylate + H2O (R03314). Non-enzymatic.
4) (S)-1-Pyrroline-5-carboxylate => L-Proline. L-Proline + NADP+ <=> (S)-1-Pyrroline-5-carboxylate + NADPH + H+ (R01251, EC 1.5.1.2). Catalysed by pyrroline-5-carboxylate reductase: Veis_2325.

[Arginine biosynthesis, ornithine => arginine (module M00844, complete in this genome)]
1) Carbamoyl phosphate + L-Ornithine => L-Citrulline. Carbamoyl phosphate + L-Ornithine <=> Orthophosphate + L-Citrulline (R01398, EC 2.1.3.3). Catalysed by ornithine carbamoyltransferase: Veis_1902.
2) L-Citrulline + L-Aspartate => N-(L-Arginino)succinate. ATP + L-Citrulline + L-Aspartate <=> AMP + Diphosphate + N-(L-Arginino)succinate (R01954, EC 6.3.4.5). Catalysed by argininosuccinate synthase: Veis_3461.
3) N-(L-Arginino)succinate => L-Arginine + Fumarate. N-(L-Arginino)succinate <=> Fumarate + L-Arginine (R01086, EC 4.3.2.1). Catalysed by argininosuccinate lyase: Veis_1354, Veis_1985.

[Cysteine biosynthesis, serine => cysteine (module M00021, complete in this genome)]
1) L-Serine => O-Acetyl-L-serine. L-Serine + Acetyl-CoA <=> O-Acetyl-L-serine + CoA (R00586, EC 2.3.1.30). Catalysed by serine O-acetyltransferase: Veis_4258, Veis_4712.
2) O-Acetyl-L-serine + Hydrogen sulfide => L-Cysteine. O-Acetyl-L-serine + Hydrogen sulfide <=> L-Cysteine + Acetate (R00897, EC 2.5.1.47). Catalysed by cysteine synthase: Veis_3266.

[Methionine biosynthesis, aspartate => homoserine => methionine (module M00017, partly present)]
1) L-Aspartate => 4-Phospho-L-aspartate. Reaction R00480 (Veis_4940), as in step 1 of module M00016.
2) 4-Phospho-L-aspartate => L-Aspartate 4-semialdehyde. Reaction R02291 (Veis_4872), as in step 2 of module M00016.
3) L-Aspartate 4-semialdehyde => L-Homoserine. Reaction R01773 (Veis_2663), as in step 3 of module M00018. Alternatively: Reaction R01775 (Veis_2663), as in step 3 of module M00018.
4) L-Homoserine => O-Succinyl-L-homoserine. Succinyl-CoA + L-Homoserine <=> CoA + O-Succinyl-L-homoserine (R01777, EC 2.3.1.46). Catalysed by homoserine O-acetyltransferase/O-succinyltransferase: Veis_0147.
5) O-Succinyl-L-homoserine => L-Cystathionine. Reaction R03260. No gene is listed for this step.
6) From the product of step 3: L-Homoserine => O-Phospho-L-homoserine. Reaction R01771 (Veis_1843), as in step 4 of module M00018.
7) O-Phospho-L-homoserine => L-Cystathionine. Reaction R13363. No gene is listed for this step.
8) L-Cystathionine => L-Homocysteine. L-Cystathionine + H2O <=> L-Homocysteine + Ammonia + Pyruvate (R01286, EC 4.4.1.13). Catalysed by cysteine-S-conjugate beta-lyase: Veis_3409, Veis_3477, Veis_4134.
9) L-Homocysteine => L-Methionine. 5-Methyltetrahydrofolate + L-Homocysteine <=> Tetrahydrofolate + L-Methionine (R00946, EC 2.1.1.13). Catalysed by 5-methyltetrahydrofolate--homocysteine methyltransferase: Veis_0014, Veis_1195. Alternatively: 5-Methyltetrahydropteroyltri-L-glutamate + L-Homocysteine <=> Tetrahydropteroyltri-L-glutamate + L-Methionine (R04405, EC 2.1.1.14). Catalysed by 5-methyltetrahydropteroyltriglutamate--homocysteine methyltransferase: Veis_4447.

[Isoleucine biosynthesis, pyruvate => 2-oxobutanoate (module M00535, partly present)]
1) Pyruvate => (R)-2-Methylmalate. Reaction R07399. No gene is listed for this step.
2) (R)-2-Methylmalate => 2-Methylmaleate. (R)-2-Methylmalate <=> 2-Methylmaleate + H2O (R03896, EC 4.2.1.35). Catalysed by 3-isopropylmalate/(R)-2-methylmalate dehydratase large subunit: Veis_1049, Veis_1910, Veis_4653; 3-isopropylmalate/(R)-2-methylmalate dehydratase small subunit: Veis_1048, Veis_1911, Veis_4656.
3) 2-Methylmaleate => D-erythro-3-Methylmalate. 2-Methylmaleate + H2O <=> D-erythro-3-Methylmalate (R03898, EC 4.2.1.35). Catalysed by 3-isopropylmalate/(R)-2-methylmalate dehydratase large subunit: Veis_1049, Veis_1910, Veis_4653; 3-isopropylmalate/(R)-2-methylmalate dehydratase small subunit: Veis_1048, Veis_1911, Veis_4656.
4) D-erythro-3-Methylmalate => 2-Oxobutanoate. 2-Oxobutanoate + CO2 + NADH + H+ <=> D-erythro-3-Methylmalate + NAD+ (R00994, EC 1.1.1.85). Catalysed by 3-isopropylmalate dehydrogenase: Veis_1047, Veis_1349.

[Further reactions]
- N-Acetyl-L-citrulline => L-Citrulline. N-Acetyl-L-citrulline + H2O <=> Acetate + L-Citrulline (R09107, EC 3.5.1.16). Catalysed by acetylornithine deacetylase: Veis_0268, Veis_0744.
- L-Threonine => 2-Oxobutanoate. L-Threonine <=> 2-Oxobutanoate + Ammonia (R00996, EC 4.3.1.19). Catalysed by threonine dehydratase: Veis_0303, Veis_2151, Veis_4911.
- L-Methionine => S-Adenosyl-L-methionine. Orthophosphate + Diphosphate + S-Adenosyl-L-methionine <=> ATP + L-Methionine + H2O (R00177, EC 2.5.1.6). Catalysed by S-adenosylmethionine synthetase: Veis_4844.
- S-Adenosyl-L-homocysteine => S-Ribosyl-L-homocysteine. S-Adenosyl-L-homocysteine + H2O <=> S-Ribosyl-L-homocysteine + Adenine (R00194, EC 3.2.2.9). Catalysed by adenosylhomocysteine nucleosidase: Veis_4426.
- L-Arginine => L-Ornithine + Urea. L-Arginine + H2O <=> L-Ornithine + Urea (R00551, EC 3.5.3.1). Catalysed by arginase: Veis_0965.
- D-Fructose 1,6-bisphosphate <=> D-Glyceraldehyde 3-phosphate. D-Fructose 1,6-bisphosphate <=> Glycerone phosphate + D-Glyceraldehyde 3-phosphate (R01068, EC 4.1.2.13). Catalysed by fructose-bisphosphate aldolase, class II: Veis_4747.
- Prephenate => L-Arogenate. Oxaloacetate + L-Arogenate <=> L-Aspartate + Prephenate (R01731, EC 2.6.1.57). Catalysed by aromatic-amino-acid transaminase: Veis_2370.
- L-Arogenate => L-Phenylalanine. L-Arogenate <=> L-Phenylalanine + H2O + CO2 (R00691, EC 4.2.1.51). Catalysed by chorismate mutase / prephenate dehydratase: Veis_3121.
- D-Ribose 5-phosphate => 5-Phospho-alpha-D-ribose 1-diphosphate. ATP + D-Ribose 5-phosphate <=> AMP + 5-Phospho-alpha-D-ribose 1-diphosphate (R01049, EC 2.7.6.1). Catalysed by ribose-phosphate pyrophosphokinase: Veis_0951.
- 3-Methyl-2-oxobutanoic acid => alpha-Isopropylmalate. alpha-Isopropylmalate + CoA <=> Acetyl-CoA + 3-Methyl-2-oxobutanoic acid + H2O (R01213, EC 2.3.3.13). Catalysed by 2-isopropylmalate synthase: Veis_3626.
- alpha-Isopropylmalate => (2R,3S)-3-Isopropylmalate. (2R,3S)-3-Isopropylmalate <=> alpha-Isopropylmalate (R10170, EC 4.2.1.33). Catalysed by 3-isopropylmalate/(R)-2-methylmalate dehydratase large subunit: Veis_1049, Veis_1910, Veis_4653; 3-isopropylmalate/(R)-2-methylmalate dehydratase small subunit: Veis_1048, Veis_1911, Veis_4656.
- (2R,3S)-3-Isopropylmalate => 4-Methyl-2-oxopentanoate. (2R,3S)-3-Isopropylmalate + NAD+ <=> 4-Methyl-2-oxopentanoate + CO2 + NADH + H+ (R10052, EC 1.1.1.85). Catalysed by 3-isopropylmalate dehydrogenase: Veis_1047, Veis_1349.
- L-Aspartate <=> Oxaloacetate. L-Aspartate + 2-Oxoglutarate <=> Oxaloacetate + L-Glutamate (R00355, EC 2.6.1.1). Catalysed by aspartate aminotransferase: Veis_2902.
- L-Aspartate => L-Asparagine. ATP + L-Aspartate + L-Glutamine + H2O <=> AMP + Diphosphate + L-Asparagine + L-Glutamate (R00578, EC 6.3.5.4). Catalysed by asparagine synthase (glutamine-hydrolysing): Veis_4847.
- L-Glutamate => L-Glutamine. ATP + L-Glutamate + Ammonia <=> ADP + Orthophosphate + L-Glutamine (R00253, EC 6.3.1.2). Catalysed by glutamine synthetase: Veis_0110, Veis_0825, Veis_3034, Veis_3154.
- L-Glutamine => L-Glutamate. 2 L-Glutamate + NADP+ <=> L-Glutamine + 2-Oxoglutarate + NADPH + H+ (R00114, EC 1.4.1.13). Catalysed by glutamate synthase (NADPH) large chain: Veis_2395; glutamate synthase (NADPH) small chain: Veis_2396.
- L-Threonine <=> Glycine. L-Threonine <=> Glycine + Acetaldehyde (R00751, EC 4.1.2.48). Catalysed by threonine aldolase: Veis_1686.
- Glycine <=> L-Serine. 5,10-Methylenetetrahydrofolate + Glycine + H2O <=> Tetrahydrofolate + L-Serine (R00945, EC 2.1.2.1). Catalysed by glycine hydroxymethyltransferase: Veis_4246.
- L-Serine => Pyruvate. L-Serine <=> Pyruvate + Ammonia (R00220, EC 4.3.1.17, 4.3.1.19). Catalysed by L-serine dehydratase: Veis_3225; threonine dehydratase: Veis_0303, Veis_2151, Veis_4911.
- 2-Oxoglutarate <=> L-Glutamate. L-Alanine + 2-Oxoglutarate <=> Pyruvate + L-Glutamate (R00258, EC 2.6.1.2). Catalysed by alanine-synthesizing transaminase: Veis_2662.
- (S)-1-Pyrroline-5-carboxylate => L-Proline. L-Proline + NAD+ <=> (S)-1-Pyrroline-5-carboxylate + NADH + H+ (R01248, EC 1.5.1.2). Catalysed by pyrroline-5-carboxylate reductase: Veis_2325.
- O-Phospho-L-serine => L-Cysteine. O-Phospho-L-serine + Hydrogen sulfide <=> L-Cysteine + Orthophosphate (R07274, EC 2.5.1.47). Catalysed by cysteine synthase: Veis_3266.
- L-Phenylalanine => L-Tyrosine. Tetrahydrobiopterin + L-Phenylalanine + Oxygen <=> Dihydrobiopterin + L-Tyrosine + H2O (R01795, EC 1.14.16.1). Catalysed by phenylalanine-4-hydroxylase: Veis_2136.
- O-Acetyl-L-serine => S-Sulfo-L-cysteine. O-Acetyl-L-serine + Thiosulfate <=> S-Sulfo-L-cysteine + Acetate (R03132, EC 2.5.1.144). Catalysed by S-sulfo-L-cysteine synthase (O-acetyl-L-serine-dependent): Veis_1026.
- L-Histidinol => L-Histidine. L-Histidinol + 2 NAD+ + H2O <=> L-Histidine + 2 NADH + 2 H+ (R01158, EC 1.1.1.23). Catalysed by histidinol dehydrogenase: Veis_0208.
- L-Leucine <=> 4-Methyl-2-oxopentanoate. L-Leucine + 2-Oxoglutarate <=> 4-Methyl-2-oxopentanoate + L-Glutamate (R01090, EC 2.6.1.42). Catalysed by branched-chain amino acid aminotransferase: Veis_2475.

[Modules complete in this genome]
- Valine/isoleucine biosynthesis, pyruvate => valine / 2-oxobutanoate => isoleucine (M00019)
- Serine biosynthesis, glycerate-3P => serine (M00020)
- Cysteine biosynthesis, serine => cysteine (M00021)
- Shikimate pathway, phosphoenolpyruvate + erythrose-4P => chorismate (M00022)
- Tryptophan biosynthesis, chorismate => tryptophan (M00023)
- Phenylalanine biosynthesis, chorismate => phenylpyruvate => phenylalanine (M00024)
- Tyrosine biosynthesis, chorismate => HPP => tyrosine (M00025)
- Histidine biosynthesis, PRPP => histidine (M00026)
- Ornithine biosynthesis, glutamate => ornithine (M00028)
- Citrate cycle, first carbon oxidation, oxaloacetate => 2-oxoglutarate (M00010)
- Glycolysis, core module involving three-carbon compounds (M00002)
- PRPP biosynthesis, ribose-5P => PRPP (M00005)
- Pentose phosphate pathway, non-oxidative phase, fructose-6P => ribose-5P (M00007)
- Proline biosynthesis, glutamate => proline (M00015)
- Lysine biosynthesis, succinyl-DAP pathway, aspartate => lysine (M00016)
- Threonine biosynthesis, aspartate => homoserine => threonine (M00018)
- Isoleucine biosynthesis, threonine => 2-oxobutanoate => isoleucine (M00570)
- Leucine biosynthesis, 2-oxoisovalerate => 2-oxoisocaproate (M00432)
- Arginine biosynthesis, ornithine => arginine (M00844)
